Transport reactions in Homo sapiens (part 17 of 21)
Subsystem of blankName (QuantitativeBiology/ai-hackathon-humangem), a genome-scale metabolic model of Homo sapiens. It holds 4157 reactions and 563 genes.

3250. Transport of LysGlnPhe, Extracellular (MAR10859)
   H+ [extracellular] + Lysyl-Glutaminyl-Phenylalanine [extracellular] ⇌ H+ [cytosol] + Lysyl-Glutaminyl-Phenylalanine [cytosol]
   Genes: SLC15A1 or SLC15A2

3251. Transport of LysGluGlu, Extracellular (MAR10860)
   H+ [extracellular] + Lysyl-Glutamyl-Glutamate [extracellular] ⇌ H+ [cytosol] + Lysyl-Glutamyl-Glutamate [cytosol]
   Genes: SLC15A1 or SLC15A2

3252. Transport of LysLysLys, Extracellular (MAR10861)
   H+ [extracellular] + Lysyl-Lysyl-Lysine [extracellular] ⇌ H+ [cytosol] + Lysyl-Lysyl-Lysine [cytosol]
   Genes: SLC15A1 or SLC15A2

3253. Transport of LysPheIle, Extracellular (MAR10862)
   H+ [extracellular] + Lysyl-Phenylalanyl-Isoleucine [extracellular] ⇌ H+ [cytosol] + Lysyl-Phenylalanyl-Isoleucine [cytosol]
   Genes: SLC15A1 or SLC15A2

3254. Transport of LysTrpArg, Extracellular (MAR10863)
   H+ [extracellular] + Lysyl-Tryptophanyl-Arginine [extracellular] ⇌ H+ [cytosol] + Lysyl-Tryptophanyl-Arginine [cytosol]
   Genes: SLC15A1 or SLC15A2

3255. Transport of LysTyrIle, Extracellular (MAR10864)
   H+ [extracellular] + Lysyl-Tyrosyl-Isoleucine [extracellular] ⇌ H+ [cytosol] + Lysyl-Tyrosyl-Isoleucine [cytosol]
   Genes: SLC15A1 or SLC15A2

3256. Transport of LysValPhe, Extracellular (MAR10865)
   H+ [extracellular] + Lysyl-Valyl-Phenylalanine [extracellular] ⇌ H+ [cytosol] + Lysyl-Valyl-Phenylalanine [cytosol]
   Genes: SLC15A1 or SLC15A2

3257. Transport of LysValTrp, Extracellular (MAR10866)
   H+ [extracellular] + Lysyl-Valyl-Tryptophan [extracellular] ⇌ H+ [cytosol] + Lysyl-Valyl-Tryptophan [cytosol]
   Genes: SLC15A1 or SLC15A2

3258. Transport of MetArgLeu, Extracellular (MAR10867)
   H+ [extracellular] + Methionyl-Arginyl-Leucine [extracellular] ⇌ H+ [cytosol] + Methionyl-Arginyl-Leucine [cytosol]
   Genes: SLC15A1 or SLC15A2

3259. Transport of MetAsnTyr, Extracellular (MAR10868)
   H+ [extracellular] + Methionyl-Asparaginyl-Tyrosine [extracellular] ⇌ H+ [cytosol] + Methionyl-Asparaginyl-Tyrosine [cytosol]
   Genes: SLC15A1 or SLC15A2

3260. Transport of MetGlnTyr, Extracellular (MAR10869)
   H+ [extracellular] + Methionyl-Glutaminyl-Tyrosine [extracellular] ⇌ H+ [cytosol] + Methionyl-Glutaminyl-Tyrosine [cytosol]
   Genes: SLC15A1 or SLC15A2

3261. Transport of MetGlyArg, Extracellular (MAR10870)
   H+ [extracellular] + Methionyl-Glycyl-Arginine [extracellular] ⇌ H+ [cytosol] + Methionyl-Glycyl-Arginine [cytosol]
   Genes: SLC15A1 or SLC15A2

3262. Transport of MetHisLys, Extracellular (MAR10871)
   H+ [extracellular] + Methionyl-Histidyl-Lysine [extracellular] ⇌ H+ [cytosol] + Methionyl-Histidyl-Lysine [cytosol]
   Genes: SLC15A1 or SLC15A2

3263. Transport of MetMetIle, Extracellular (MAR10872)
   H+ [extracellular] + Methionyl-Methionyl-Isoleucine [extracellular] ⇌ H+ [cytosol] + Methionyl-Methionyl-Isoleucine [cytosol]
   Genes: SLC15A1 or SLC15A2

3264. Transport of MetPheArg, Extracellular (MAR10873)
   H+ [extracellular] + Methionyl-Phenylalanyl-Arginine [extracellular] ⇌ H+ [cytosol] + Methionyl-Phenylalanyl-Arginine [cytosol]
   Genes: SLC15A1 or SLC15A2

3265. Transport of MetTrpPhe, Extracellular (MAR10874)
   H+ [extracellular] + Methionyl-Tryptophanyl-Phenylalanine [extracellular] ⇌ H+ [cytosol] + Methionyl-Tryptophanyl-Phenylalanine [cytosol]
   Genes: SLC15A1 or SLC15A2

3266. Transport of PheAsnMet, Extracellular (MAR10875)
   H+ [extracellular] + Phenylalanyl-Asparaginyl-Methionine [extracellular] ⇌ H+ [cytosol] + Phenylalanyl-Asparaginyl-Methionine [cytosol]
   Genes: SLC15A1 or SLC15A2

3267. Transport of PheAsp, Extracellular (MAR10876)
   H+ [extracellular] + Phenylalanyl-Aspartate [extracellular] ⇌ H+ [cytosol] + Phenylalanyl-Aspartate [cytosol]
   Genes: SLC15A1 or SLC15A2

3268. Transport of PheGlnPhe, Extracellular (MAR10877)
   H+ [extracellular] + Phenylalanyl-Glutaminyl-Phenylalanine [extracellular] ⇌ H+ [cytosol] + Phenylalanyl-Glutaminyl-Phenylalanine [cytosol]
   Genes: SLC15A1 or SLC15A2

3269. Transport of PheLeu, Extracellular (MAR10878)
   H+ [extracellular] + Phenylalanyl-Leucine [extracellular] ⇌ H+ [cytosol] + Phenylalanyl-Leucine [cytosol]
   Genes: SLC15A1 or SLC15A2

3270. Transport of PheLeuAsp, Extracellular (MAR10879)
   H+ [extracellular] + Phenylalanyl-Leucyl-Aspartate [extracellular] ⇌ H+ [cytosol] + Phenylalanyl-Leucyl-Aspartate [cytosol]
   Genes: SLC15A1 or SLC15A2

3271. Transport of PheLeuHis, Extracellular (MAR10880)
   H+ [extracellular] + Phenylalanyl-Leucyl-Histidine [extracellular] ⇌ H+ [cytosol] + Phenylalanyl-Leucyl-Histidine [cytosol]
   Genes: SLC15A1 or SLC15A2

3272. Transport of PheLysAla, Extracellular (MAR10881)
   H+ [extracellular] + Phenylalanyl-Lysyl-Alanine [extracellular] ⇌ H+ [cytosol] + Phenylalanyl-Lysyl-Alanine [cytosol]
   Genes: SLC15A1 or SLC15A2

3273. Transport of PheLysPro, Extracellular (MAR10882)
   H+ [extracellular] + Phenylalanyl-Lysyl-Proline [extracellular] ⇌ H+ [cytosol] + Phenylalanyl-Lysyl-Proline [cytosol]
   Genes: SLC15A1 or SLC15A2

3274. Transport of PhePhe, Extracellular (MAR10883)
   H+ [extracellular] + Phenylalanyl-Phenylalanine [extracellular] ⇌ H+ [cytosol] + Phenylalanyl-Phenylalanine [cytosol]
   Genes: SLC15A1 or SLC15A2

3275. Transport of PhePheAsn, Extracellular (MAR10884)
   H+ [extracellular] + Phenylalanyl-Phenylalaninyl-Asparagine [extracellular] ⇌ H+ [cytosol] + Phenylalanyl-Phenylalaninyl-Asparagine [cytosol]
   Genes: SLC15A1 or SLC15A2

3276. Transport of PhePheThr, Extracellular (MAR10885)
   H+ [extracellular] + Phenylalanyl-Phenylalaninyl-Threonine [extracellular] ⇌ H+ [cytosol] + Phenylalanyl-Phenylalaninyl-Threonine [cytosol]
   Genes: SLC15A1 or SLC15A2

3277. Transport of PheProArg, Extracellular (MAR10886)
   H+ [extracellular] + Phenylalanyl-Prolyl-Arginine [extracellular] ⇌ H+ [cytosol] + Phenylalanyl-Prolyl-Arginine [cytosol]
   Genes: SLC15A1 or SLC15A2

3278. Transport of PheSerTrp, Extracellular (MAR10887)
   H+ [extracellular] + Phenylalanyl-Seryl-Tryptophan [extracellular] ⇌ H+ [cytosol] + Phenylalanyl-Seryl-Tryptophan [cytosol]
   Genes: SLC15A1 or SLC15A2

3279. Transport of PheThrLys, Extracellular (MAR10888)
   H+ [extracellular] + Phenylalanyl-Threonyl-Lysine [extracellular] ⇌ H+ [cytosol] + Phenylalanyl-Threonyl-Lysine [cytosol]
   Genes: SLC15A1 or SLC15A2

3280. Transport of PheTrpLeu, Extracellular (MAR10889)
   H+ [extracellular] + Phenylalanyl-Tryptophanyl-Leucine [extracellular] ⇌ H+ [cytosol] + Phenylalanyl-Tryptophanyl-Leucine [cytosol]
   Genes: SLC15A1 or SLC15A2

3281. Transport of Phetyr, Extracellular (MAR10890)
   H+ [extracellular] + Phenylalanyl-Tyrosine [extracellular] ⇌ H+ [cytosol] + Phenylalanyl-Tyrosine [cytosol]
   Genes: SLC15A1 or SLC15A2

3282. Transport of PheTyrGln, Extracellular (MAR10891)
   H+ [extracellular] + Phenylalanyl-Tyrosinyl-Glutamine [extracellular] ⇌ H+ [cytosol] + Phenylalanyl-Tyrosinyl-Glutamine [cytosol]
   Genes: SLC15A1 or SLC15A2

3283. Transport of PheTyrLys, Extracellular (MAR10892)
   H+ [extracellular] + Phenylalanyl-Tyrosinyl-Lysine [extracellular] ⇌ H+ [cytosol] + Phenylalanyl-Tyrosinyl-Lysine [cytosol]
   Genes: SLC15A1 or SLC15A2

3284. Transport of ProArgAsp, Extracellular (MAR10893)
   H+ [extracellular] + Prolyl-Arginyl-Aspartate [extracellular] ⇌ H+ [cytosol] + Prolyl-Arginyl-Aspartate [cytosol]
   Genes: SLC15A1 or SLC15A2

3285. Transport of ProArgCys, Extracellular (MAR10894)
   H+ [extracellular] + Prolyl-Arginyl-Cysteine [extracellular] ⇌ H+ [cytosol] + Prolyl-Arginyl-Cysteine [cytosol]
   Genes: SLC15A1 or SLC15A2

3286. Transport of ProAsnCys, Extracellular (MAR10895)
   H+ [extracellular] + Prolyl-Asparaginyl-Cysteine [extracellular] ⇌ H+ [cytosol] + Prolyl-Asparaginyl-Cysteine [cytosol]
   Genes: SLC15A1 or SLC15A2

3287. Transport of ProCys, Extracellular (MAR10896)
   H+ [extracellular] + Prolyl-Cysteine [extracellular] ⇌ H+ [cytosol] + Prolyl-Cysteine [cytosol]
   Genes: SLC15A1 or SLC15A2

3288. Transport of ProGlnPro, Extracellular (MAR10897)
   H+ [extracellular] + Prolyl-Glutaminyl-Proline [extracellular] ⇌ H+ [cytosol] + Prolyl-Glutaminyl-Proline [cytosol]
   Genes: SLC15A1 or SLC15A2

3289. Transport of ProGluLys, Extracellular (MAR10898)
   H+ [extracellular] + Prolyl-Glutamatsyl-Lysine [extracellular] ⇌ H+ [cytosol] + Prolyl-Glutamatsyl-Lysine [cytosol]
   Genes: SLC15A1 or SLC15A2

3290. Transport of ProHis, Extracellular (MAR10899)
   H+ [extracellular] + Prolyl-Histidine [extracellular] ⇌ H+ [cytosol] + Prolyl-Histidine [cytosol]
   Genes: SLC15A1 or SLC15A2

3291. Transport of ProHisTyr, Extracellular (MAR10900)
   H+ [extracellular] + Prolyl-Histidyl-Tyrosine [extracellular] ⇌ H+ [cytosol] + Prolyl-Histidyl-Tyrosine [cytosol]
   Genes: SLC15A1 or SLC15A2

3292. Transport of ProLeuArg, Extracellular (MAR10901)
   H+ [extracellular] + Prolyl-Leucyl-Arginine [extracellular] ⇌ H+ [cytosol] + Prolyl-Leucyl-Arginine [cytosol]
   Genes: SLC15A1 or SLC15A2

3293. Transport of ProLysPro, Extracellular (MAR10902)
   H+ [extracellular] + Prolyl-Lysyl-Proline [extracellular] ⇌ H+ [cytosol] + Prolyl-Lysyl-Proline [cytosol]
   Genes: SLC15A1 or SLC15A2

3294. Transport of ProPhe, Extracellular (MAR10903)
   H+ [extracellular] + Prolyl-Phenylalanine [extracellular] ⇌ H+ [cytosol] + Prolyl-Phenylalanine [cytosol]
   Genes: SLC15A1 or SLC15A2

3295. Transport of ProProArg, Extracellular (MAR10904)
   H+ [extracellular] + Prolyl-Prolyl-Arginine [extracellular] ⇌ H+ [cytosol] + Prolyl-Prolyl-Arginine [cytosol]
   Genes: SLC15A1 or SLC15A2

3296. Transport of ProProPro, Extracellular (MAR10905)
   H+ [extracellular] + Prolyl-Prolyl-Proline [extracellular] ⇌ H+ [cytosol] + Prolyl-Prolyl-Proline [cytosol]
   Genes: SLC15A1 or SLC15A2

3297. Transport of ProTrpLys, Extracellular (MAR10906)
   H+ [extracellular] + Prolyl-Tryptophanyl-Lysine [extracellular] ⇌ H+ [cytosol] + Prolyl-Tryptophanyl-Lysine [cytosol]
   Genes: SLC15A1 or SLC15A2

3298. Transport of ProTrpThr, Extracellular (MAR10907)
   H+ [extracellular] + Prolyl-Tryptophanyl-Threonine [extracellular] ⇌ H+ [cytosol] + Prolyl-Tryptophanyl-Threonine [cytosol]
   Genes: SLC15A1 or SLC15A2

3299. Transport of ProValGln, Extracellular (MAR10908)
   H+ [extracellular] + Prolyl-Valyl-Glutamine [extracellular] ⇌ H+ [cytosol] + Prolyl-Valyl-Glutamine [cytosol]
   Genes: SLC15A1 or SLC15A2

3300. Transport of SerArgAla, Extracellular (MAR10909)
   H+ [extracellular] + Seryl-Arginyl-Alanine [extracellular] ⇌ H+ [cytosol] + Seryl-Arginyl-Alanine [cytosol]
   Genes: SLC15A1 or SLC15A2

3301. Transport of SerArgTrp, Extracellular (MAR10910)
   H+ [extracellular] + Seryl-Arginyl-Tryptophan [extracellular] ⇌ H+ [cytosol] + Seryl-Arginyl-Tryptophan [cytosol]
   Genes: SLC15A1 or SLC15A2

3302. Transport of SerCysArg, Extracellular (MAR10911)
   H+ [extracellular] + Seryl-Cysteinyl-Arginine [extracellular] ⇌ H+ [cytosol] + Seryl-Cysteinyl-Arginine [cytosol]
   Genes: SLC15A1 or SLC15A2

3303. Transport of SerGlyGlu, Extracellular (MAR10912)
   H+ [extracellular] + Seryl-Glycyl-Glutamate [extracellular] ⇌ H+ [cytosol] + Seryl-Glycyl-Glutamate [cytosol]
   Genes: SLC15A1 or SLC15A2

3304. Transport of SerLysHis, Extracellular (MAR10913)
   H+ [extracellular] + Seryl-Lysyl-Histidine [extracellular] ⇌ H+ [cytosol] + Seryl-Lysyl-Histidine [cytosol]
   Genes: SLC15A1 or SLC15A2

3305. Transport of SerPheLys, Extracellular (MAR10914)
   H+ [extracellular] + Seryl-Phenylalanyl-Lysine [extracellular] ⇌ H+ [cytosol] + Seryl-Phenylalanyl-Lysine [cytosol]
   Genes: SLC15A1 or SLC15A2

3306. Transport of SerTrpHis, Extracellular (MAR10915)
   H+ [extracellular] + Seryl-Tryptophanyl-Histidine [extracellular] ⇌ H+ [cytosol] + Seryl-Tryptophanyl-Histidine [cytosol]
   Genes: SLC15A1 or SLC15A2

3307. Transport of ThrArgTyr, Extracellular (MAR10916)
   H+ [extracellular] + Threonyl-Arginyl-Tyrosine [extracellular] ⇌ H+ [cytosol] + Threonyl-Arginyl-Tyrosine [cytosol]
   Genes: SLC15A1 or SLC15A2

3308. Transport of ThrAsnTyr, Extracellular (MAR10917)
   H+ [extracellular] + Threonyl-Asparaginyl-Tyrosine [extracellular] ⇌ H+ [cytosol] + Threonyl-Asparaginyl-Tyrosine [cytosol]
   Genes: SLC15A1 or SLC15A2

3309. Transport of ThrGlnGlu, Extracellular (MAR10918)
   H+ [extracellular] + Threonyl-Glutaminyl-Glutamate [extracellular] ⇌ H+ [cytosol] + Threonyl-Glutaminyl-Glutamate [cytosol]
   Genes: SLC15A1 or SLC15A2

3310. Transport of ThrGlnTyr, Extracellular (MAR10919)
   H+ [extracellular] + Threonyl-Glutaminyl-Tyrosine [extracellular] ⇌ H+ [cytosol] + Threonyl-Glutaminyl-Tyrosine [cytosol]
   Genes: SLC15A1 or SLC15A2

3311. Transport of ThrHisHis, Extracellular (MAR10920)
   H+ [extracellular] + Threonyl-Histidinyl-Histidine [extracellular] ⇌ H+ [cytosol] + Threonyl-Histidinyl-Histidine [cytosol]
   Genes: SLC15A1 or SLC15A2

3312. Transport of ThrIleArg, Extracellular (MAR10921)
   H+ [extracellular] + Threonyl-Isoleucyl-Arginine [extracellular] ⇌ H+ [cytosol] + Threonyl-Isoleucyl-Arginine [cytosol]
   Genes: SLC15A1 or SLC15A2

3313. Transport of ThrMetArg, Extracellular (MAR10922)
   H+ [extracellular] + Threonyl-Methionyl-Arginine [extracellular] ⇌ H+ [cytosol] + Threonyl-Methionyl-Arginine [cytosol]
   Genes: SLC15A1 or SLC15A2

3314. Transport of ThrPheArg, Extracellular (MAR10923)
   H+ [extracellular] + Threonyl-Phenylalanyl-Arginine [extracellular] ⇌ H+ [cytosol] + Threonyl-Phenylalanyl-Arginine [cytosol]
   Genes: SLC15A1 or SLC15A2

3315. Transport of ThrSerArg, Extracellular (MAR10924)
   H+ [extracellular] + Threonyl-Seryl-Arginine [extracellular] ⇌ H+ [cytosol] + Threonyl-Seryl-Arginine [cytosol]
   Genes: SLC15A1 or SLC15A2

3316. Transport of ThrThrArg, Extracellular (MAR10925)
   H+ [extracellular] + Threonyl-Threonyl-Arginine [extracellular] ⇌ H+ [cytosol] + Threonyl-Threonyl-Arginine [cytosol]
   Genes: SLC15A1 or SLC15A2

3317. Transport of ThrTyrMet, Extracellular (MAR10926)
   H+ [extracellular] + Threonyl-Tyrosyl-Methionine [extracellular] ⇌ H+ [cytosol] + Threonyl-Tyrosyl-Methionine [cytosol]
   Genes: SLC15A1 or SLC15A2

3318. Transport of TrpAlaPro, Extracellular (MAR10927)
   H+ [extracellular] + Tryptophanyl-Alanyl-Proline [extracellular] ⇌ H+ [cytosol] + Tryptophanyl-Alanyl-Proline [cytosol]
   Genes: SLC15A1 or SLC15A2

3319. Transport of TrpArgAla, Extracellular (MAR10928)
   H+ [extracellular] + Tryptophanyl-Arginyl-Alanine [extracellular] ⇌ H+ [cytosol] + Tryptophanyl-Arginyl-Alanine [cytosol]
   Genes: SLC15A1 or SLC15A2

3320. Transport of TrpAspAsp, Extracellular (MAR10929)
   H+ [extracellular] + Tryptophanyl-Aspartyl-Aspartate [extracellular] ⇌ H+ [cytosol] + Tryptophanyl-Aspartyl-Aspartate [cytosol]
   Genes: SLC15A1 or SLC15A2

3321. Transport of TrpGlnGln, Extracellular (MAR10930)
   H+ [extracellular] + Tryptophanyl-Glutaminyl-Glutamine [extracellular] ⇌ H+ [cytosol] + Tryptophanyl-Glutaminyl-Glutamine [cytosol]
   Genes: SLC15A1 or SLC15A2

3322. Transport of TrpGluGly, Extracellular (MAR10931)
   H+ [extracellular] + Tryptophanyl-Glutamyl-Glycine [extracellular] ⇌ H+ [cytosol] + Tryptophanyl-Glutamyl-Glycine [cytosol]
   Genes: SLC15A1 or SLC15A2

3323. Transport of TrpGluLeu, Extracellular (MAR10932)
   H+ [extracellular] + Tryptophanyl-Glutamyl-Leucine [extracellular] ⇌ H+ [cytosol] + Tryptophanyl-Glutamyl-Leucine [cytosol]
   Genes: SLC15A1 or SLC15A2

3324. Transport of TrpGluPro, Extracellular (MAR10933)
   H+ [extracellular] + Tryptophanyl-Glutamyl-Proline [extracellular] ⇌ H+ [cytosol] + Tryptophanyl-Glutamyl-Proline [cytosol]
   Genes: SLC15A1 or SLC15A2

3325. Transport of TrpGluTyr, Extracellular (MAR10934)
   H+ [extracellular] + Tryptophanyl-Glutamyl-Tyrosine [extracellular] ⇌ H+ [cytosol] + Tryptophanyl-Glutamyl-Tyrosine [cytosol]
   Genes: SLC15A1 or SLC15A2

3326. Transport of TrpGlyLeu, Extracellular (MAR10935)
   H+ [extracellular] + Tryptophanyl-Glycyl-Leucine [extracellular] ⇌ H+ [cytosol] + Tryptophanyl-Glycyl-Leucine [cytosol]
   Genes: SLC15A1 or SLC15A2

3327. Transport of TrpGlyPhe, Extracellular (MAR10936)
   H+ [extracellular] + Tryptophanyl-Glycyl-Phenylalanine [extracellular] ⇌ H+ [cytosol] + Tryptophanyl-Glycyl-Phenylalanine [cytosol]
   Genes: SLC15A1 or SLC15A2

3328. Transport of TrpGlyVal, Extracellular (MAR10937)
   H+ [extracellular] + Tryptophanyl-Glycyl-Valine [extracellular] ⇌ H+ [cytosol] + Tryptophanyl-Glycyl-Valine [cytosol]
   Genes: SLC15A1 or SLC15A2

3329. Transport of TrpHisMet, Extracellular (MAR10938)
   H+ [extracellular] + Tryptophanyl-Histidyl-Methionine [extracellular] ⇌ H+ [cytosol] + Tryptophanyl-Histidyl-Methionine [cytosol]
   Genes: SLC15A1 or SLC15A2

3330. Transport of TrpIleLys, Extracellular (MAR10939)
   H+ [extracellular] + Tryptophanyl-Isoleucyl-Lysine [extracellular] ⇌ H+ [cytosol] + Tryptophanyl-Isoleucyl-Lysine [cytosol]
   Genes: SLC15A1 or SLC15A2

3331. Transport of TrpIleTrp, Extracellular (MAR10940)
   H+ [extracellular] + Tryptophanyl-Isoleucyl-Tryptophan [extracellular] ⇌ H+ [cytosol] + Tryptophanyl-Isoleucyl-Tryptophan [cytosol]
   Genes: SLC15A1 or SLC15A2

3332. Transport of TrpLeuVal, Extracellular (MAR10941)
   H+ [extracellular] + Tryptophanyl-Leucyl-Valine [extracellular] ⇌ H+ [cytosol] + Tryptophanyl-Leucyl-Valine [cytosol]
   Genes: SLC15A1 or SLC15A2

3333. Transport of TrpLys, Extracellular (MAR10942)
   H+ [extracellular] + Tryptophanyl-Lysine [extracellular] ⇌ H+ [cytosol] + Tryptophanyl-Lysine [cytosol]
   Genes: SLC15A1 or SLC15A2

3334. Transport of TrpMetArg, Extracellular (MAR10943)
   H+ [extracellular] + Tryptophanyl-Methionyl-Arginine [extracellular] ⇌ H+ [cytosol] + Tryptophanyl-Methionyl-Arginine [cytosol]
   Genes: SLC15A1 or SLC15A2

3335. Transport of TrpMetVal, Extracellular (MAR10944)
   H+ [extracellular] + Tryptophanyl-Methionyl-Valine [extracellular] ⇌ H+ [cytosol] + Tryptophanyl-Methionyl-Valine [cytosol]
   Genes: SLC15A1 or SLC15A2

3336. Transport of TrpPhe, Extracellular (MAR10945)
   H+ [extracellular] + Tryptophanyl-Phenylalanine [extracellular] ⇌ H+ [cytosol] + Tryptophanyl-Phenylalanine [cytosol]
   Genes: SLC15A1 or SLC15A2

3337. Transport of TrpProGly, Extracellular (MAR10946)
   H+ [extracellular] + Tryptophanyl-Prolyl-Glycine [extracellular] ⇌ H+ [cytosol] + Tryptophanyl-Prolyl-Glycine [cytosol]
   Genes: SLC15A1 or SLC15A2

3338. Transport of TrpProLeu, Extracellular (MAR10947)
   H+ [extracellular] + Tryptophanyl-Prolyl-Leucine [extracellular] ⇌ H+ [cytosol] + Tryptophanyl-Prolyl-Leucine [cytosol]
   Genes: SLC15A1 or SLC15A2

3339. Transport of TrpProVal, Extracellular (MAR10948)
   H+ [extracellular] + Tryptophanyl-Prolyl-Valine [extracellular] ⇌ H+ [cytosol] + Tryptophanyl-Prolyl-Valine [cytosol]
   Genes: SLC15A1 or SLC15A2

3340. Transport of TrpSerTyr, Extracellular (MAR10949)
   H+ [extracellular] + Tryptophanyl-Seryl-Tyrosine [extracellular] ⇌ H+ [cytosol] + Tryptophanyl-Seryl-Tyrosine [cytosol]
   Genes: SLC15A1 or SLC15A2

3341. Transport of TrpThrGlu, Extracellular (MAR10950)
   H+ [extracellular] + Tryptophanyl-Threonyl-Glutamate [extracellular] ⇌ H+ [cytosol] + Tryptophanyl-Threonyl-Glutamate [cytosol]
   Genes: SLC15A1 or SLC15A2

3342. Transport of TrpThrIle, Extracellular (MAR10951)
   H+ [extracellular] + Tryptophanyl-Threonyl-Isoleucine [extracellular] ⇌ H+ [cytosol] + Tryptophanyl-Threonyl-Isoleucine [cytosol]
   Genes: SLC15A1 or SLC15A2

3343. Transport of TrpThrTyr, Extracellular (MAR10952)
   H+ [extracellular] + Tryptophanyl-Threonyl-Tyrosine [extracellular] ⇌ H+ [cytosol] + Tryptophanyl-Threonyl-Tyrosine [cytosol]
   Genes: SLC15A1 or SLC15A2

3344. Transport of TrpTyrGln, Extracellular (MAR10953)
   H+ [extracellular] + Tryptophanyl-Tyrosyl-Glutamine [extracellular] ⇌ H+ [cytosol] + Tryptophanyl-Tyrosyl-Glutamine [cytosol]
   Genes: SLC15A1 or SLC15A2

3345. Transport of Trptyrtyr, Extracellular (MAR10954)
   H+ [extracellular] + Tryptophanyl-Tyrosyl-Tyrosine [extracellular] ⇌ H+ [cytosol] + Tryptophanyl-Tyrosyl-Tyrosine [cytosol]
   Genes: SLC15A1 or SLC15A2

3346. Transport of TrpValAsp, Extracellular (MAR10955)
   H+ [extracellular] + Tryptophanyl-Valyl-Aspartate [extracellular] ⇌ H+ [cytosol] + Tryptophanyl-Valyl-Aspartate [cytosol]
   Genes: SLC15A1 or SLC15A2

3347. Transport of TyrAla, Extracellular (MAR10956)
   H+ [extracellular] + Tyrosyl-Alanine [extracellular] ⇌ H+ [cytosol] + Tyrosyl-Alanine [cytosol]
   Genes: SLC15A1 or SLC15A2

3348. Transport of TyrAlaPhe, Extracellular (MAR10957)
   H+ [extracellular] + Tyrosyl-Alaninyl-Phenylalanine [extracellular] ⇌ H+ [cytosol] + Tyrosyl-Alaninyl-Phenylalanine [cytosol]
   Genes: SLC15A1 or SLC15A2

3349. Transport of TyrArgGlu, Extracellular (MAR10958)
   H+ [extracellular] + Tyrosyl-Arginyl-Glutamate [extracellular] ⇌ H+ [cytosol] + Tyrosyl-Arginyl-Glutamate [cytosol]
   Genes: SLC15A1 or SLC15A2

3350. Transport of TyrArgSer, Extracellular (MAR10959)
   H+ [extracellular] + Tyrosyl-Arginyl-Serine [extracellular] ⇌ H+ [cytosol] + Tyrosyl-Arginyl-Serine [cytosol]
   Genes: SLC15A1 or SLC15A2

3351. Transport of TyrAspArg, Extracellular (MAR10960)
   H+ [extracellular] + Tyrosyl-Aspartyl-Arginine [extracellular] ⇌ H+ [cytosol] + Tyrosyl-Aspartyl-Arginine [cytosol]
   Genes: SLC15A1 or SLC15A2

3352. Transport of TyrCysGly, Extracellular (MAR10961)
   H+ [extracellular] + Tyrosyl-Cysteinyl-Glycine [extracellular] ⇌ H+ [cytosol] + Tyrosyl-Cysteinyl-Glycine [cytosol]
   Genes: SLC15A1 or SLC15A2

3353. Transport of TyrCysThr, Extracellular (MAR10962)
   H+ [extracellular] + Tyrosyl-Cysteinyl-Threonine [extracellular] ⇌ H+ [cytosol] + Tyrosyl-Cysteinyl-Threonine [cytosol]
   Genes: SLC15A1 or SLC15A2

3354. Transport of TyrGlu, Extracellular (MAR10963)
   H+ [extracellular] + Tyrosyl-Glutamate [extracellular] ⇌ H+ [cytosol] + Tyrosyl-Glutamate [cytosol]
   Genes: SLC15A1 or SLC15A2

3355. Transport of TyrLeuArg, Extracellular (MAR10964)
   H+ [extracellular] + Tyrosyl-Leucyl-Arginine [extracellular] ⇌ H+ [cytosol] + Tyrosyl-Leucyl-Arginine [cytosol]
   Genes: SLC15A1 or SLC15A2

3356. Transport of TyrPheTyr, Extracellular (MAR10965)
   H+ [extracellular] + Tyrosyl-Phenylalanyl-Tyrosine [extracellular] ⇌ H+ [cytosol] + Tyrosyl-Phenylalanyl-Tyrosine [cytosol]
   Genes: SLC15A1 or SLC15A2

3357. Transport of TyrThr, Extracellular (MAR10966)
   H+ [extracellular] + Tyrosyl-Threonine [extracellular] ⇌ H+ [cytosol] + Tyrosyl-Threonine [cytosol]
   Genes: SLC15A1 or SLC15A2

3358. Transport of TyrTrpPhe, Extracellular (MAR10967)
   H+ [extracellular] + Tyrosyl-Tryptophanyl-Phenylalanine [extracellular] ⇌ H+ [cytosol] + Tyrosyl-Tryptophanyl-Phenylalanine [cytosol]
   Genes: SLC15A1 or SLC15A2

3359. Transport of Tyrtyr, Extracellular (MAR10968)
   H+ [extracellular] + Tyrosyl-Tyrosine [extracellular] ⇌ H+ [cytosol] + Tyrosyl-Tyrosine [cytosol]
   Genes: SLC15A1 or SLC15A2

3360. Transport of TyrValMet, Extracellular (MAR10969)
   H+ [extracellular] + Tyrosyl-Valyl-Methionine [extracellular] ⇌ H+ [cytosol] + Tyrosyl-Valyl-Methionine [cytosol]
   Genes: SLC15A1 or SLC15A2

3361. Transport of ValArgGly, Extracellular (MAR10970)
   H+ [extracellular] + Valyl-Arginyl-Glycine [extracellular] ⇌ H+ [cytosol] + Valyl-Arginyl-Glycine [cytosol]
   Genes: SLC15A1 or SLC15A2

3362. Transport of ValHisAsn, Extracellular (MAR10971)
   H+ [extracellular] + Valyl-Histidyl-Asparagine [extracellular] ⇌ H+ [cytosol] + Valyl-Histidyl-Asparagine [cytosol]
   Genes: SLC15A1 or SLC15A2

3363. Transport of ValLeuPhe, Extracellular (MAR10972)
   H+ [extracellular] + Valyl-Leucyl-Phenylalanine [extracellular] ⇌ H+ [cytosol] + Valyl-Leucyl-Phenylalanine [cytosol]
   Genes: SLC15A1 or SLC15A2

3364. Transport of ValLysTyr, Extracellular (MAR10973)
   H+ [extracellular] + Valyl-Lysyl-Tyrosine [extracellular] ⇌ H+ [cytosol] + Valyl-Lysyl-Tyrosine [cytosol]
   Genes: SLC15A1 or SLC15A2

3365. Transport of ValPheArg, Extracellular (MAR10974)
   H+ [extracellular] + Valyl-Phenylalanyl-Arginine [extracellular] ⇌ H+ [cytosol] + Valyl-Phenylalanyl-Arginine [cytosol]
   Genes: SLC15A1 or SLC15A2

3366. Transport of ValProTrp, Extracellular (MAR10975)
   H+ [extracellular] + Valyl-Prolyl-Tryptophan [extracellular] ⇌ H+ [cytosol] + Valyl-Prolyl-Tryptophan [cytosol]
   Genes: SLC15A1 or SLC15A2

3367. Transport of ValSerArg, Extracellular (MAR10976)
   H+ [extracellular] + Valyl-Seryl-Arginine [extracellular] ⇌ H+ [cytosol] + Valyl-Seryl-Arginine [cytosol]
   Genes: SLC15A1 or SLC15A2

3368. Transport of ValTrpPhe, Extracellular (MAR10977)
   H+ [extracellular] + Valyl-Tryptophanyl-Phenylalanine [extracellular] ⇌ H+ [cytosol] + Valyl-Tryptophanyl-Phenylalanine [cytosol]
   Genes: SLC15A1 or SLC15A2

3369. Transport of ValTrpVal, Extracellular (MAR10978)
   H+ [extracellular] + Valyl-Tryptophanyl-Valine [extracellular] ⇌ H+ [cytosol] + Valyl-Tryptophanyl-Valine [cytosol]
   Genes: SLC15A1 or SLC15A2

3370. Transport of ValVal, Extracellular (MAR10979)
   H+ [extracellular] + Valyl-Valine [extracellular] ⇌ H+ [cytosol] + Valyl-Valine [cytosol]
   Genes: SLC15A1 or SLC15A2

3371. Transport of TrpGlyAsp, Extracellular (MAR10980)
   H+ [extracellular] + Tryptophanyl-Glycyl-Aspartate [extracellular] ⇌ H+ [cytosol] + Tryptophanyl-Glycyl-Aspartate [cytosol]
   Genes: SLC15A1 or SLC15A2

3372. Transport of 2-Palmitoylglycerophosphocholine (MAR11226)
   2-Palmitoylglycerophosphocholine [extracellular] ⇌ 2-Palmitoylglycerophosphocholine [cytosol]

3373. Transport of 1-Gamma-Linolenoyl-Cholesterol, Cholesterol-Ester (18:3, Delta 6, 9, 12) (MAR11227)
   1-Gamma-Linolenoyl-Cholesterol, Cholesterol-Ester (18:3, Delta 6, 9, 12) [extracellular] ⇌ 1-Gamma-Linolenoyl-Cholesterol, Cholesterol-Ester (18:3, Delta 6, 9, 12) [cytosol]

3374. Intracellular Transport of 1-Gamma-Linolenoyl-Cholesterol, Cholesterol-Ester (18:3, Delta 6, 9, 12) (MAR11282)
   1-Gamma-Linolenoyl-Cholesterol, Cholesterol-Ester (18:3, Delta 6, 9, 12) [cytosol] ⇌ 1-Gamma-Linolenoyl-Cholesterol, Cholesterol-Ester (18:3, Delta 6, 9, 12) [lysosome]

3375. Transport of 1-Gamma-Linolenoyl-Cholesterol, Cholesterol-Ester (18:2, Delta 9, 12) (MAR11228)
   1-Linoleoyl-Cholesterol, Cholesterol-Ester (18:2, Delta 9, 12) [extracellular] ⇌ 1-Linoleoyl-Cholesterol, Cholesterol-Ester (18:2, Delta 9, 12) [cytosol]

3376. Intracellular Transport of 1-Linoleoyl-Cholesterol, Cholesterol-Ester (18:2, Delta 9, 12) (MAR11283)
   1-Linoleoyl-Cholesterol, Cholesterol-Ester (18:2, Delta 9, 12) [cytosol] ⇌ 1-Linoleoyl-Cholesterol, Cholesterol-Ester (18:2, Delta 9, 12) [lysosome]

3377. Transport of 1-Vaccenoyl-Cholesterol, Cholesterol-Ester (18:1, Delta 11) (MAR11229)
   1-Vaccenoyl-Cholesterol, Cholesterol-Ester (18:1, Delta 11) [extracellular] ⇌ 1-Vaccenoyl-Cholesterol, Cholesterol-Ester (18:1, Delta 11) [cytosol]

3378. Intracellular Transport of 1-Vaccenoyl-Cholesterol, Cholesterol-Ester (18:1, Delta 11) (MAR11284)
   1-Vaccenoyl-Cholesterol, Cholesterol-Ester (18:1, Delta 11) [cytosol] ⇌ 1-Vaccenoyl-Cholesterol, Cholesterol-Ester (18:1, Delta 11) [lysosome]

3379. Transport of 1-Timnodnoyl-Cholesterol, Cholesterol-Ester (20:5, Delta 5, 8, 11, 14, 17) (MAR11230)
   1-Timnodnoyl-Cholesterol, Cholesterol-Ester (20:5, Delta 5,8,11,14,17) [extracellular] ⇌ 1-Timnodnoyl-Cholesterol, Cholesterol-Ester (20:5, Delta 5,8,11,14,17) [cytosol]

3380. Intracellular Transport of 1-Timnodnoyl-Cholesterol, Cholesterol-Ester (20:5, Delta 5, 8, 11, 14, 17) (MAR11285)
   1-Timnodnoyl-Cholesterol, Cholesterol-Ester (20:5, Delta 5,8,11,14,17) [cytosol] ⇌ 1-Timnodnoyl-Cholesterol, Cholesterol-Ester (20:5, Delta 5,8,11,14,17) [lysosome]

3381. Transport of Cholesteryl Arachidonate, Cholesterol-Ester (20:4, Delta 5, 8, 11, 14) (MAR11231)
   Cholesteryl Arachidonate, Cholesterol-Ester (20:4, Delta 5,8,11,14) [extracellular] ⇌ Cholesteryl Arachidonate, Cholesterol-Ester (20:4, Delta 5,8,11,14) [cytosol]

3382. Intracellular Transport of Cholesteryl Arachidonate, Cholesterol-Ester (20:4, Delta 5, 8, 11, 14) (MAR11286)
   Cholesteryl Arachidonate, Cholesterol-Ester (20:4, Delta 5,8,11,14) [cytosol] ⇌ Cholesteryl Arachidonate, Cholesterol-Ester (20:4, Delta 5,8,11,14) [lysosome]

3383. Transport of Cholesteryl Docosahexanoate, Cholesterol-Ester (22:6, Delta 4, 7, 10, 13, 16, 19) (MAR11232)
   Cholesteryl Docosahexanoate, Cholesterol-Ester (22:6, Delta 4,7,10,13,16,19) [extracellular] ⇌ Cholesteryl Docosahexanoate, Cholesterol-Ester (22:6, Delta 4,7,10,13,16,19) [cytosol]

3384. Intracellular Transport of Cholesteryl Docosahexanoate, Cholesterol-Ester (22:6, Delta 4, 7, 10, 13, 16, 19) (MAR11287)
   Cholesteryl Docosahexanoate, Cholesterol-Ester (22:6, Delta 4,7,10,13,16,19) [cytosol] ⇌ Cholesteryl Docosahexanoate, Cholesterol-Ester (22:6, Delta 4,7,10,13,16,19) [lysosome]

3385. Transport of 1-Docosatetraenoyglycerophosphoethanolamine (22:4, Delta 7, 10, 13, 16) (MAR11233)
   1-Docosatetraenoyglycerophosphoethanolamine (22:4, Delta 7, 10, 13, 16) [extracellular] ⇌ 1-Docosatetraenoyglycerophosphoethanolamine (22:4, Delta 7, 10, 13, 16) [cytosol]

3386. Transport of Lysopc A C26:1 (Delta 5) (MAR11234)
   Lysopc A C26:1 (Delta 5) [extracellular] ⇌ Lysopc A C26:1 (Delta 5) [cytosol]

3387. Transport of Lysopc A C28:1 (Delta 5) (MAR11235)
   Lysopc A C28:1 (Delta 5) [extracellular] ⇌ Lysopc A C28:1 (Delta 5) [cytosol]

3388. Transport of Lysopc A C28:0 (MAR11236)
   Lysopc A C28:0 [extracellular] ⇌ Lysopc A C28:0 [cytosol]

3389. Transport of 3-Hydroxy Butyryl Carnitine (MAR11237)
   3-Hydroxy Butyryl Carnitine [extracellular] ⇌ 3-Hydroxy Butyryl Carnitine [cytosol]
   Evidence: PMID 11489939, 17347912, 20157782
   MetaNetX MNXR96226

3390. Transport of 3-Hydroxydodecanoylcarnitine (MAR11238)
   3-Hydroxydodecanoylcarnitine [extracellular] ⇌ 3-Hydroxydodecanoylcarnitine [cytosol]
   Evidence: PMID 15535801
   MetaNetX MNXR97212

3391. Transport of 3-Hydroxydecanoylcarnitine (MAR11239)
   3-Hydroxydecanoylcarnitine [extracellular] ⇌ 3-Hydroxydecanoylcarnitine [cytosol]
   Evidence: PMID 19720082
   MetaNetX MNXR97224

3392. Transport of 3-Hydroxyhexadecenoylcarnitine (MAR11240)
   3-Hydroxyhexadecenoylcarnitine [extracellular] ⇌ 3-Hydroxyhexadecenoylcarnitine [cytosol]
   Evidence: PMID 19720082

3393. Transport of 3-Hydroxyhexadecanoylcarnitine (MAR11241)
   3-Hydroxyhexadecanoylcarnitine [extracellular] ⇌ 3-Hydroxyhexadecanoylcarnitine [cytosol]
   Evidence: PMID 19720082
   MetaNetX MNXR100618

3394. Transport of 3-Hydroxy-Isovaleryl Carnitine (MAR11242)
   3-Hydroxy-Isovaleryl Carnitine [extracellular] ⇌ 3-Hydroxy-Isovaleryl Carnitine [cytosol]
   Evidence: PMID 19720082

3395. Transport of 3-Hydroxyoctadecadienoylcarnitine (MAR11243)
   3-Hydroxyoctadecadienoylcarnitine [extracellular] ⇌ 3-Hydroxyoctadecadienoylcarnitine [cytosol]

3396. Transport of 3-Hydroxyoctadecanoyl Carnitine (MAR11244)
   3-Hydroxyoctadecanoyl Carnitine [extracellular] ⇌ 3-Hydroxyoctadecanoyl Carnitine [cytosol]
   Evidence: PMID 19720082

3397. Transport of 3-Hydroxy-Octadecenoyl Carnitine (MAR11245)
   3-Hydroxy-Octadecenoyl Carnitine [extracellular] ⇌ 3-Hydroxy-Octadecenoyl Carnitine [cytosol]
   Evidence: PMID 19720082

3398. Transport of 3-Hydroxy-Tetradecanoyl Carnitine (MAR11246)
   3-Hydroxy-Tetradecanoyl Carnitine [extracellular] ⇌ 3-Hydroxy-Tetradecanoyl Carnitine [cytosol]
   Evidence: PMID 20583174
   MetaNetX MNXR100744

3399. Transport of 3-Hydroxy Tetradecenoyl-7-Carnitine (MAR11247)
   3-Hydroxy Tetradecenoyl-7-Carnitine [extracellular] ⇌ 3-Hydroxy Tetradecenoyl-7-Carnitine [cytosol]
   Evidence: PMID 21281499

3400. Transport of 3-Hydroxy Trans7, 10-Hexadecadienoyl Carnitine (MAR11248)
   3-Hydroxy Trans7,10-Hexadecadienoyl Carnitine [extracellular] ⇌ 3-Hydroxy Trans7,10-Hexadecadienoyl Carnitine [cytosol]
   Evidence: PMID 21281499

3401. Transport of 3-Hydroxy Trans5, 8Tetradecadienoyl Carnitine (MAR11249)
   3-Hydroxy Trans5,8Tetradecadienoyl Carnitine [extracellular] ⇌ 3-Hydroxy Trans5,8Tetradecadienoyl Carnitine [cytosol]
   Evidence: PMID 21281499

3402. Transport of Decenoyl Carnitine (MAR11251)
   Decenoyl Carnitine [extracellular] ⇌ Decenoyl Carnitine [cytosol]
   Evidence: PMID 19720082

3403. Transport of Decanoyl Carnitine (MAR11252)
   Decanoyl Carnitine [extracellular] ⇌ Decanoyl Carnitine [cytosol]
   Evidence: PMID 19720082

3404. Transport of Sebacoyl Carnitine (MAR11253)
   Sebacoyl Carnitine [extracellular] ⇌ Sebacoyl Carnitine [cytosol]
   Evidence: PMID 3119938, 6959231
   MetaNetX MNXR96374

3405. Transport of Dodecanedioyl Carnitine (MAR11254)
   Dodecanedioyl Carnitine [extracellular] ⇌ Dodecanedioyl Carnitine [cytosol]
   Evidence: PMID 16146704

3406. Transport of Hexadecanedioic Acid Mono-L-Carnitine Ester (MAR11255)
   Hexadecanedioic Acid Mono-L-Carnitine Ester [extracellular] ⇌ Hexadecanedioic Acid Mono-L-Carnitine Ester [cytosol]
   Evidence: PMID 2064600

3407. Transport of Malonyl Carnitine (MAR11256)
   malonyl-carnitine [extracellular] ⇌ malonyl-carnitine [cytosol]
   Evidence: PMID 19720082

3408. Transport of Succinyl Carnitine (MAR11258)
   Succinyl Carnitine [extracellular] ⇌ Succinyl Carnitine [cytosol]
   Evidence: PMID 9266369
   MetaNetX MNXR96416

3409. Transport of Tiglyl Carnitine (MAR11259)
   Tiglyl Carnitine [extracellular] ⇌ Tiglyl Carnitine [cytosol]
   Evidence: PMID 20157782
   MetaNetX MNXR104864

3410. Transport of Glutaryl Carnitine (MAR11260)
   Glutaryl Carnitine [extracellular] ⇌ Glutaryl Carnitine [cytosol]
   Evidence: PMID 19720082

3411. Transport of Adipoyl Carnitine (MAR11262)
   Adipoyl Carnitine [extracellular] ⇌ Adipoyl Carnitine [cytosol]
   Evidence: PMID 19720082
   MetaNetX MNXR96424

3412. Transport of Octenoyl Carnitine (MAR11263)
   Octenoyl Carnitine [extracellular] ⇌ Octenoyl Carnitine [cytosol]
   Evidence: PMID 12828998

3413. Transport of Octanoyl Carnitine (MAR11264)
   L-octanoylcarnitine [extracellular] ⇌ L-octanoylcarnitine [cytosol]
   Evidence: PMID 19720082
   MetaNetX MNXR96429

3414. Transport of Suberyl Carnitine (MAR11265)
   Suberyl Carnitine [extracellular] ⇌ Suberyl Carnitine [cytosol]
   Evidence: PMID 6959231
   MetaNetX MNXR96431

3415. Transport of Lauroyl Carnitine (MAR11266)
   dodecanoylcarnitine [extracellular] ⇌ dodecanoylcarnitine [cytosol]
   Evidence: PMID 12828998, 20026021, 21463612, 9498103

3416. Transport of Dodecenoyl Carnitine (MAR11267)
   Dodecenoyl Carnitine [extracellular] ⇌ Dodecenoyl Carnitine [cytosol]
   Evidence: PMID 20026021

3417. Transport of Decadienoyl Carnitine (MAR11268)
   Decadienoyl Carnitine [extracellular] ⇌ Decadienoyl Carnitine [cytosol]
   Evidence: PMID 21215187

3418. Transport of Isovaleryl Carnitine (MAR11271)
   Isovaleryl Carnitine [extracellular] ⇌ Isovaleryl Carnitine [cytosol]
   Evidence: PMID 19720082
   MetaNetX MNXR100895

3419. Transport of Tetradecadienoyl Carnitine (MAR11278)
   Tetradecadienoyl Carnitine [extracellular] ⇌ Tetradecadienoyl Carnitine [cytosol]
   Evidence: PMID 19720082

3420. Transport of Tetradecenoyl Carnitine (MAR11279)
   Tetradecenoyl Carnitine [extracellular] ⇌ Tetradecenoyl Carnitine [cytosol]
   Evidence: PMID 19720082

3421. Intracellular Transport for Benzoyl-Glycine (MAR11288)
   hippurate [mitochondria] ⇌ hippurate [cytosol]

3422. Transport of Hippurate (Benzoylglycine), Extracellular (MAR09930)
   hippurate [cytosol] ⇌ hippurate [extracellular]

3423. Transport of Phenylacetylglycine, Mitochondrial (MAR11289)
   phenylacetylglycine [mitochondria] ⇌ phenylacetylglycine [cytosol]
   MetaNetX MNXR157011

3424. Transport of phenylacetylglycine (MAR08798)
   phenylacetylglycine [cytosol] ⇌ phenylacetylglycine [extracellular]
   Evidence: PMID 19072164
   MetaNetX MNXR157011

3425. Transport of Homocystine (MAR11300)
   L-Homocystine [cytosol] ⇌ L-Homocystine [extracellular]

3426. Transport of Phosphatidate, Mitochondrial (MAR11302), EC 3.2.1.18
   phosphatidate-LD-TAG pool [cytosol] ⇌ phosphatidate-LD-TAG pool [mitochondria]
   Evidence: PMID 22041191

3427. 3-Methoxytyramine Secretion via Secretory Vesicle (ATP Driven) (MAR11306)
   3 3-methoxytyramine [cytosol] + 2 ATP [cytosol] + 2 H2O [cytosol] → 2 ADP [cytosol] + 2 H+ [cytosol] + 2 Pi [cytosol] + 3 3-methoxytyramine [extracellular]
   Evidence: PMID 21749716
   MetaNetX MNXR94930

3428. Homocysteine Transport, Extracellular (MAR11313)
   homocysteine [extracellular] ⇌ homocysteine [cytosol]
   Evidence: PMID 21749716
   MetaNetX MNXR100580

3429. Proton Diffusion (MAR11318)
   H+ [extracellular] ⇌ H+ [cytosol]
   Evidence: PMID 21749716
   Rhea 34982, 34979; MetaNetX MNXR100765

3430. Core4 (Mucin O-Glycan) Export (MAR11324)
   core 4 [Golgi apparatus] → core 4 [extracellular]
   Evidence: PMID 25901891

3431. Core5 (Mucin O-Glycan) Export (MAR11325)
   core 5 [Golgi apparatus] → core 5 [extracellular]
   Evidence: PMID 25901891

3432. Core7 (Mucin O-Glycan) Export (MAR11326)
   core 7 [Golgi apparatus] → core 7 [extracellular]
   Evidence: PMID 25901891

3433. Core8 (Mucin O-Glycan) Export (MAR11327)
   core 8 [Golgi apparatus] → core 8 [extracellular]
   Evidence: PMID 25901891

3434. Dst_Antigen (Mucin O-Glycan) Export (MAR11328)
   disialyl-T antigen [Golgi apparatus] → disialyl-T antigen [extracellular]
   Evidence: PMID 25901891

3435. Galactosamine Import (MAR11329)
   D-Galactosamine [extracellular] ⇌ D-Galactosamine [cytosol]
   Evidence: PMID 25901891

3436. Menaquinone Secretion/ Uptake (Menaquinone 10) (MAR11330)
   Menaquinone-10 [cytosol] ⇌ Menaquinone-10 [extracellular]
   Evidence: PMID 25901891

3437. Menaquinone Secretion/ Uptake (Menaquinone 11) (MAR11331)
   Menaquinone-11 [cytosol] ⇌ Menaquinone-11 [extracellular]
   Evidence: PMID 25901891